Cardiolipin Biosynthesis CL(16:1(9Z)/18:0/22:5(4Z,7Z,10Z,13Z,16Z)/18:0) (SMP0069076, PW070089)

Organism: Mus musculus
Category: Metabolite Pathway / Metabolic
Propagated by homology from SMP0027627

Summary
Cardiolipin (CL) is an important component of the inner mitochondrial membrane where it constitutes about 20% of the total lipid composition. It is essential for the optimal function of numerous enzymes that are involved in mitochondrial energy metabolism (Wikipedia). Cardiolipin biosynthesis occurs mainly in the mitochondria, but there also exists an alternative synthesis route for CDP-diacylglycerol that takes place in the endoplasmic reticulum. This second route may supplement this pathway. All membrane-localized enzymes are coloured dark green in the image. First, dihydroxyacetone phosphate (or glycerone phosphate) from glycolysis is used by the cytosolic enzyme glycerol-3-phosphate dehydrogenase [NAD(+)] to synthesize sn-glycerol 3-phosphate. Second, the mitochondrial outer membrane enzyme glycerol-3-phosphate acyltransferase esterifies an acyl-group to the sn-1 position of sn-glycerol 3-phosphate to form 1-acyl-sn-glycerol 3-phosphate (lysophosphatidic acid or LPA). Third, the enzyme 1-acyl-sn-glycerol-3-phosphate acyltransferase converts LPA into phosphatidic acid (PA or 1,2-diacyl-sn-glycerol 3-phosphate) by esterifying an acyl-group to the sn-2 position of the glycerol backbone. PA is then transferred to the inner mitochondrial membrane to continue cardiolipin synthesis. Fourth, magnesium-dependent phosphatidate cytidylyltransferase catalyzes the conversion of PA into CDP-diacylglycerol. Fifth, CDP-diacylglycerol--glycerol-3-phosphate 3-phosphatidyltransferase synthesizes phosphatidylglycerophosphate (PGP). Sixth, phosphatidylglycerophosphatase and protein-tyrosine phosphatase dephosphorylates PGP to form phosphatidylglycerol (PG). Last, cardiolipin synthase catalyzes the synthesis of cardiolipin by transferring a phosphatidyl group from a second CDP-diacylglycerol to PG. It requires a divalent metal cation cofactor.

Reactions and transport
1. NADH + Dihydroxyacetone phosphate + Hydrogen Ion => NAD + Glycerol 3-phosphate; catalysed by Glycerol-3-phosphate dehydrogenase [NAD(+)], cytoplasmic (Gpd1)
2. Palmitoleyl-CoA + Glycerol 3-phosphate => Coenzyme A + LPA(16:1(9Z)/0:0); catalysed by Glycerol-3-phosphate acyltransferase 1, mitochondrial (Gpam)
3. Stearoyl-CoA + LPA(16:1(9Z)/0:0) => Coenzyme A + PA(16:1(9Z)/18:0); catalysed by 1-acyl-sn-glycerol-3-phosphate acyltransferase epsilon (Agpat5)
4. Transport: PA(16:1(9Z)/18:0) [Mitochondrial Outer Membrane] => PA(16:1(9Z)/18:0) [Mitochondrial Inner Membrane]
5. PA(16:1(9Z)/18:0) + Cytidine triphosphate => Pyrophosphate + CDP-DG(16:1(9Z)/18:0); catalysed by Phosphatidate cytidylyltransferase 2 (Cds2); EC 2.7.7.41
6. CDP-DG(16:1(9Z)/18:0) + Glycerol 3-phosphate => PGP(16:1(9Z)/18:0) + Cytidine monophosphate; catalysed by CDP-diacylglycerol--glycerol-3-phosphate 3-phosphatidyltransferase, mitochondrial (Pgs1); EC 2.7.8.5
7. PGP(16:1(9Z)/18:0) + Water => PG(16:1(9Z)/18:0) + Phosphate; catalysed by Phosphatidylglycerophosphatase and protein-tyrosine phosphatase 1 (Ptpmt1)
8. CDP-DG(22:5(4Z,7Z,10Z,13Z,16Z)/18:0) + PG(16:1(9Z)/18:0) => Cytidine monophosphate + CL(16:1(9Z)/18:0/22:5(4Z,7Z,10Z,13Z,16Z)/18:0); catalysed by Cardiolipin synthase (CMP-forming) (Crls1)

Linked pathways
Glycolysis via Dihydroxyacetone phosphate

Proteins
Glycerol-3-phosphate acyltransferase 1, mitochondrial (Gpam, Q61586); Phosphatidylglycerophosphatase and protein-tyrosine phosphatase 1 (Ptpmt1, Q66GT5); CDP-diacylglycerol--glycerol-3-phosphate 3-phosphatidyltransferase, mitochondrial (Pgs1, Q8BHF7); Phosphatidate cytidylyltransferase 2 (Cds2, Q99L43); 1-acyl-sn-glycerol-3-phosphate acyltransferase epsilon (Agpat5, Q9D1E8); Cardiolipin synthase (CMP-forming) (Crls1, Q80ZM8); Glycerol-3-phosphate dehydrogenase [NAD(+)], cytoplasmic (Gpd1, P13707)

Metabolites
CDP-DG(16:1(9Z)/18:0); CDP-DG(22:5(4Z,7Z,10Z,13Z,16Z)/18:0); CL(16:1(9Z)/18:0/22:5(4Z,7Z,10Z,13Z,16Z)/18:0); Coenzyme A; Cytidine monophosphate; Cytidine triphosphate; Dihydroxyacetone phosphate; Glycerol 3-phosphate; Hydrogen Ion; LPA(16:1(9Z)/0:0); NAD; NADH; PA(16:1(9Z)/18:0); PG(16:1(9Z)/18:0); PGP(16:1(9Z)/18:0); Palmitoleyl-CoA; Phosphate; Pyrophosphate; Stearoyl-CoA; Water

References
PMID 22409430